Inositol phosphate metabolism in an organism or community that the file does not name
Subsystem of BOFsensitivity_PA (jdtibochab/sensitivityAnalysis), a genome-scale metabolic model of an organism or community that the file does not name. It holds 19 reactions and 9 genes.

1. inositol-tetrakisphosphate 1-kinase, EC 2.7.1.134
   ATP + H+ + 1D-myo-Inositol 3,4,5,6-tetrakisphosphate -> ADP + 1D-myo-Inositol 1,3,4,5,6-pentakisphosphate  (cytosol)
   Genes: genemark_Scaffold_1014-abinit-gene-0.15

2. 1D-myo-Inositol 1-phosphate phosphohydrolase, EC 3.1.3.25
   H2O + 1D-myo-Inositol 1-phosphate -> myo-Inositol + Phosphate  (cytosol)
   Genes: (maker_Scaffold_240-augustus-gene-0.238) or (maker_Scaffold_117-snap-gene-0.87)

3. myo-Inositol:oxygen oxidoreductase, EC 1.13.99.1
   myo-Inositol + O2 -> D-Glucuronate + H+ + H2O  (cytosol)
   Genes: augustus_masked_Scaffold_78-abinit-gene-0.10

4. myo-inositol-3-phosphate synthase (g6p-A), EC 5.5.1.4
   alpha-D-glucose 6 phosphate -> 1D-myo-Inositol 3-phosphate  (cytosol)
   Genes: maker_Scaffold_1520-augustus-gene-0.41

5. 1D-myo-Inositol 3-phosphate phosphohydrolase, EC 3.1.3.25
   H2O + 1D-myo-Inositol 3-phosphate -> myo-Inositol + Phosphate  (cytosol)
   Genes: (maker_Scaffold_240-augustus-gene-0.238) or (maker_Scaffold_117-snap-gene-0.87)

6. myo-inositol-3-phosphate synthase (g6p-B), EC 5.5.1.4
   beta-D-glucose 6-phosphate -> 1D-myo-Inositol 3-phosphate  (cytosol)
   Genes: maker_Scaffold_1520-augustus-gene-0.41

7. methylmalonate-semialdehyde dehydrogenase (acylating), EC 1.2.1.27
   CoA + Malonate semialdehyde + NAD+ -> Acetyl-CoA + CO2 + NADH  (mitochondrion)
   Genes: genemark_Scaffold_1312-abinit-gene-0.9

8. ATP:1D-myo-inositol-1,3,4-trisphosphate 6-phosphotransferase, EC 2.7.1.134
   ATP + 1D-myo-Inositol 1,3,4-trisphosphate -> ADP + H+ + 1D-myo-Inositol 1,3,4,6-tetrakisphosphate  (cytosol)
   Genes: genemark_Scaffold_1014-abinit-gene-0.15

9. inositol-tetrakisphosphate 5-kinase, EC 2.7.1.140
   ATP + H+ + 1D-myo-Inositol 1,3,4,6-tetrakisphosphate -> ADP + 1D-myo-Inositol 1,3,4,5,6-pentakisphosphate  (cytosol)
   Genes: genemark_Scaffold_1858-abinit-gene-0.6

10. ATP:1D-myo-Inositol 1,4,5,6-tetrakisphosphate phosphotransferase, EC 2.7.1.151
   ATP + H+ + 1D-myo-Inositol 1,4,5,6-tetrakisphosphate -> ADP + 1D-myo-Inositol 1,3,4,5,6-pentakisphosphate  (cytosol)
   Genes: genemark_Scaffold_1858-abinit-gene-0.6

11. ATP:1D-myo-inositol-1,4,5-trisphosphate 6-phosphotransferase, EC 2.7.1.151
   ATP + 1D-myo-Inositol 1,4,5-trisphosphate -> ADP + H+ + 1D-myo-Inositol 1,4,5,6-tetrakisphosphate  (cytosol)
   Genes: genemark_Scaffold_1858-abinit-gene-0.6

12. D-myo-Inositol-3,4-bisphosphate 4-phosphohydrolase, EC 3.1.3.66
   H2O + 1D-myo-Inositol 3,4-bisphosphate -> 1D-myo-Inositol 3-phosphate + Phosphate  (cytosol)

13. D-myo-Inositol 1,3,4,5-tetrakisphosphate 5-phosphohydrolase, EC 3.1.3.56
   H2O + 1D-myo-Inositol 1,3,4,5-tetrakisphosphate -> 1D-myo-Inositol 1,3,4-trisphosphate + Phosphate  (cytosol)
   Genes: (genemark_Scaffold_1794-abinit-gene-0.2) or (maker_Scaffold_2665-augustus-gene-0.24)

14. inositol-tetrakisphosphate 1-kinase, EC 2.7.1.134
   ATP + 1D-myo-Inositol 1,3,4-trisphosphate -> ADP + H+ + 1D-myo-Inositol 1,3,4,5-tetrakisphosphate  (cytosol)
   Genes: genemark_Scaffold_1014-abinit-gene-0.15

15. D-myo-Inositol 1,3,4,5-tetrakisphosphate 3-phosphohydrolase, EC 3.1.3.62
   H2O + 1D-myo-Inositol 1,3,4,5-tetrakisphosphate -> 1D-myo-Inositol 1,4,5-trisphosphate + Phosphate  (cytosol)

16. D-myo-Inositol-1,4,5-trisphosphate 5-phosphohydrolase, EC 3.1.3.56
   H2O + 1D-myo-Inositol 1,4,5-trisphosphate -> 1D-myo-Inositol 1,4-bisphosphate + Phosphate  (cytosol)

17. D-myo-Inositol-1,4-bisphosphate 1-phosphohydrolase, EC 3.1.3.57
   H2O + 1D-myo-Inositol 1,4-bisphosphate -> 1D-myo-Inositol 4-phosphate + Phosphate  (cytosol)
   Genes: maker_Scaffold_240-augustus-gene-0.238

18. 1D-myo-Inositol 4-phosphate phosphohydrolase, EC 3.1.3.25
   H2O + 1D-myo-Inositol 4-phosphate -> myo-Inositol + Phosphate  (cytosol)
   Genes: (maker_Scaffold_240-augustus-gene-0.238) or (maker_Scaffold_117-snap-gene-0.87)

19. D-myo-Inositol 1,3,4-trisphosphate 1-phosphohydrolase, EC 3.1.3.57
   H2O + 1D-myo-Inositol 1,3,4-trisphosphate -> 1D-myo-Inositol 3,4-bisphosphate + Phosphate  (cytosol)
   Genes: maker_Scaffold_240-augustus-gene-0.238

Genes: genemark_Scaffold_1014-abinit-gene-0.15, genemark_Scaffold_1858-abinit-gene-0.6, genemark_Scaffold_1794-abinit-gene-0.2, maker_Scaffold_2665-augustus-gene-0.24, maker_Scaffold_240-augustus-gene-0.238, maker_Scaffold_117-snap-gene-0.87, maker_Scaffold_1520-augustus-gene-0.41, augustus_masked_Scaffold_78-abinit-gene-0.10, genemark_Scaffold_1312-abinit-gene-0.9